GCA_036503815.1 (dienerlab/2026_strain_course): L-isoleucine degradation I
Organism: an organism or community that the file does not name
29 reactions and 10 genes.

reaction | equation | compartment | EC | gene rule | PMID
Succinyl-CoA:acetyl-CoA C-acyltransferase | CoA + 3-Oxoadipyl-CoA → Acetyl-CoA + Succinyl-CoA | cytosol | 2.3.1.16, 2.3.1.9 | AP027764_1_1451 or AP027764_1_4415 or AP027764_1_939 | -
acetyl-CoA:propanoyl-CoA 2-C-acetyltransferase | Acetyl-CoA + Propionyl-CoA ⇌ CoA + 2-Methylacetoacetyl-CoA | cytosol | 2.3.1.16, 2.3.1.9 | AP027764_1_1451 or AP027764_1_4415 or AP027764_1_939 | -
butanoyl-CoA:acetyl-CoA C-butanoyltransferase | Acetyl-CoA + Butyryl-CoA ⇌ CoA + 3-Oxohexanoyl-CoA | cytosol | 2.3.1.16, 2.3.1.9 | AP027764_1_1451 or AP027764_1_4415 or AP027764_1_939 | -
Octanoyl-CoA:acetyl-CoA C-acyltransferase | Acetyl-CoA + Octanoyl-CoA ⇌ CoA + 3-Oxodecanoyl-CoA | cytosol | 2.3.1.16, 2.3.1.9 | AP027764_1_1451 or AP027764_1_4415 or AP027764_1_939 | -
myristoyl-CoA:acetylCoA C-myristoyltransferase | Acetyl-CoA + Myristoyl-CoA ⇌ CoA + 3-Oxopalmitoyl-CoA | cytosol | 2.3.1.16, 2.3.1.9 | AP027764_1_1451 or AP027764_1_4415 or AP027764_1_939 | -
Decanoyl-CoA:acetyl-CoA C-acyltransferase | Acetyl-CoA + Decanoyl-CoA ⇌ CoA + 3-Oxododecanoyl-CoA | cytosol | 2.3.1.16, 2.3.1.9 | AP027764_1_1451 or AP027764_1_4415 or AP027764_1_939 | -
Hexanoyl-CoA:acetyl-CoA C-acyltransferase | Acetyl-CoA + Hexanoyl-CoA ⇌ CoA + 3-Oxooctanoyl-CoA | cytosol | 2.3.1.16, 2.3.1.9 | AP027764_1_1451 or AP027764_1_4415 or AP027764_1_939 | -
rxn03796 | CoA + Benzoyl acetyl-CoA ⇌ H+ + Acetyl-CoA + Benzoyl-CoA | cytosol | 2.3.1.16, 2.3.1.9 | AP027764_1_1451 or AP027764_1_4415 or AP027764_1_939 | -
Acyl-CoA:acetyl-CoA C-acyltransferase | Acetyl-CoA + Acyl-CoA ⇌ CoA + 3-Oxoacyl-CoA | cytosol | 2.3.1.16, 2.3.1.9 | AP027764_1_1451 or AP027764_1_4415 or AP027764_1_939 | -
Lauroyl-CoA:acetyl-CoA C-acyltransferase | Acetyl-CoA + Lauroyl-CoA ⇌ CoA + 3-Oxotetradecanoyl-CoA | cytosol | 2.3.1.16, 2.3.1.9 | AP027764_1_1451 or AP027764_1_4415 or AP027764_1_939 | -
rxn07681 | Acetyl-CoA + OPC6-CoA ⇌ CoA + 3-Oxo-OPC8-CoA | cytosol | 2.3.1.16, 2.3.1.9 | AP027764_1_1451 or AP027764_1_4415 or AP027764_1_939 | -
rxn07685 | Acetyl-CoA + OPC4-CoA ⇌ CoA + 3-Oxo-OPC6-CoA | cytosol | 2.3.1.16, 2.3.1.9 | AP027764_1_1451 or AP027764_1_4415 or AP027764_1_939 | -
rxn07689 | Acetyl-CoA + (+)-7-Isojasmonic acid CoA ⇌ CoA + 3-Oxo-OPC4-CoA | cytosol | 2.3.1.16, 2.3.1.9 | AP027764_1_1451 or AP027764_1_4415 or AP027764_1_939 | -
rxn07727 | Acetyl-CoA + (4Z,7Z,10Z,13Z,16Z,19Z)-Docosahexaenoyl-CoA ⇌ CoA + (6Z,9Z,12Z,15Z,18Z,21Z)-3-Oxotetracosahexa-6,9,12,15,18,21-enoyl-CoA | cytosol | 2.3.1.16, 2.3.1.9 | AP027764_1_1451 or AP027764_1_4415 or AP027764_1_939 | -
rxn07743 | Acetyl-CoA + (4Z,7Z,10Z,13Z,16Z)-Docosapentaenoyl-CoA ⇌ CoA + (6Z,9Z,12Z,15Z,18Z)-3-Oxotetracosapenta-6,9,12,15,18-enoyl-CoA | cytosol | 2.3.1.16, 2.3.1.9 | AP027764_1_1451 or AP027764_1_4415 or AP027764_1_939 | -
7-methyl-3-oxo-6-octenoyl-CoA:acetyl-CoA C-acyltransferase | CoA + 7-Methyl-3-oxo-6-octenoyl-CoA ⇌ Acetyl-CoA + 5-Methylhex-4-enoyl-CoA | cytosol | 2.3.1.16, 2.3.1.9 | AP027764_1_1451 or AP027764_1_4415 or AP027764_1_939 | -
3-methylcrotonyl-CoA:acetyl-CoA C-acyltransferase | CoA + 5-Methyl-3-oxo-4-hexenoyl-CoA ⇌ H+ + Acetyl-CoA + Dimethylacryloyl-CoA | cytosol | 2.3.1.16, 2.3.1.9 | AP027764_1_1451 or AP027764_1_4415 or AP027764_1_939 | -
L-Leucine:2-oxoglutarate aminotransferase | 2-Oxoglutarate + L-Leucine ⇌ L-Glutamate + 4MOP | cytosol | 2.6.1.6, 2.6.1.42 | AP027764_1_2898 or AP027764_1_4208 or AP027764_1_4494 | -
L-Valine:2-oxoglutarate aminotransferase | 2-Oxoglutarate + L-Valine ⇌ L-Glutamate + 3-Methyl-2-oxobutanoate | cytosol | 2.6.1.6, 2.6.1.42 | AP027764_1_2898 or AP027764_1_4208 or AP027764_1_4494 | -
L-Isoleucine:2-oxoglutarate aminotransferase | 2-Oxoglutarate + L-Isoleucine ⇌ L-Glutamate + 3MOP | cytosol | 2.6.1.6, 2.6.1.42 | AP027764_1_2898 or AP027764_1_4208 or AP027764_1_4494 | -
(S)-3-methyl-2-oxopentanoate:NAD+ 2-oxidoreductase (CoA-methylbutanoylating) | NAD + CoA + 3MOP → CO2 + NADH + 2-Methylbutyryl-CoA | cytosol | 1.2.1.25 | AP027764_1_3110 | -
3-methyl-2-oxobutanoate:NAD+ oxidoreductase (CoA-mehtylpropanoylating) | NAD + CoA + 3-Methyl-2-oxobutanoate → CO2 + NADH + Isobutyryl-CoA | cytosol | 1.2.1.25 | AP027764_1_3110 | -
4-methyl-2-oxopentanoate:NAD+ oxidoreductase (CoA-mehtylpropanoylating) | NAD + CoA + 4MOP → CO2 + NADH + Isovaleryl-CoA | cytosol | 1.2.1.25 | AP027764_1_3110 | -
(S)-3-Hydroxybutanoyl-CoA hydro-lyase | (S)-3-Hydroxybutyryl-CoA ⇌ H2O + Crotonyl-CoA | cytosol | 4.2.1.55 | AP027764_1_4058 | -
(3R)-3-Hydroxybutanoyl-CoA hydro-lyase | (R)-3-Hydroxybutanoyl-CoA ⇌ H2O + Crotonyl-CoA | cytosol | 4.2.1.55 | AP027764_1_4058 | -
rxn03874 | H2O + H+ + Crotonyl-CoA ⇌ 3-Hydroxybutanoyl-CoA | cytosol | 4.2.1.55 | AP027764_1_4058 | -
(2S,3S)-3-Hydroxy-2-methylbutanoyl-CoA hydro-liase | 2-methyl-3-hydroxy-butyryl-CoA ⇌ H2O + Tiglyl-CoA | cytosol | 4.2.1.17 | AP027764_1_1452 or AP027764_1_4414 | -
acetyl-CoA C-acyltransferase, putative / 3-ketoacyl-CoA thiolase, putative | CoA + 3alpha,7alpha-Dihydroxy-5beta-24-oxocholestanoyl-CoA → Propionyl-CoA + Chenodeoxyglycocholoyl-CoA | cytosol | 2.3.1.16, 2.3.1.9 | AP027764_1_1451 or AP027764_1_4415 or AP027764_1_939 | -
3-ketoacyl-CoA thiolase | CoA + 3-Oxostearoyl-CoA → H+ + Acetyl-CoA + Palmitoyl-CoA | cytosol | 2.3.1.16, 2.3.1.9 | AP027764_1_1451 or AP027764_1_4415 or AP027764_1_939 | -